One subsystem of Lactobacillus rhamnosus strain Lr032 (Tjmoutinho/Lactobacillus), a genome-scale metabolic model of Lacticaseibacillus rhamnosus: 8 reactions and 11 genes.
The model file names no subsystems; reactions are grouped by the subsystem or pathway that their identifiers have in BiGG, VMH, KEGG or MetaCyc, so a group may be only a fragment of its pathway.

1. N-Ribosylnicotinamide:orthophosphate ribosyltransferase, EC 2.4.2.1
   Phosphate + N-Ribosylnicotinamide ⇌ H+ + Nicotinamide + Ribose 1-phosphate  (cytosol)
   Genes: 47715__SBML_DOTaSBML_DOT__peg_._260

2. Nicotinamide amidohydrolase, EC 3.5.1.19, 3.5.1.4
   H2O + Nicotinamide → NH3 + Niacin  (cytosol)
   Genes: 47715__SBML_DOTaSBML_DOT__peg_._3005

3. Nicotinate D-ribonucleoside:orthophosphate ribosyltransferase, EC 2.4.2.1
   Phosphate + Nicotinate D-ribonucleoside ⇌ H+ + Niacin + Ribose 1-phosphate  (cytosol)
   Genes: 47715__SBML_DOTaSBML_DOT__peg_._260

4. Nicotinate D-ribonucleotide:diphosphate phosphoribosyltransferase, EC 2.4.2.11
   PPi + Nicotinate ribonucleotide ⇌ PRPP + Niacin  (cytosol)
   Genes: 47715__SBML_DOTaSBML_DOT__peg_._1173 or 47715__SBML_DOTaSBML_DOT__peg_._2792 or 47715__SBML_DOTaSBML_DOT__peg_._2933 or 47715__SBML_DOTaSBML_DOT__peg_._3006

5. Nicotinate-nucleotide:pyrophosphate phosphoribosyltransferase (carboxylating), EC 2.4.2.19
   H+ + PRPP + Quinolinate → CO2 + PPi + Nicotinate ribonucleotide  (cytosol)
   Genes: 47715__SBML_DOTaSBML_DOT__peg_._2293

6. ATP:N-ribosylnicotinamide 5'-phosphotransferase, EC 2.7.1.22
   ATP + N-Ribosylnicotinamide ⇌ ADP + H+ + Nicotinamide ribonucleotide  (cytosol)
   Genes: 47715__SBML_DOTaSBML_DOT__peg_._3122

7. ATP:NAD+ 2'-phosphotransferase, EC 2.7.1.23
   ATP + NAD ⇌ NADP + ADP + H+  (cytosol)
   Genes: 47715__SBML_DOTaSBML_DOT__peg_._1338

8. deamido-NAD+:ammonia ligase (AMP-forming), EC 6.3.1.5, 6.3.5.1
   ATP + NH3 + Deamido-NAD → NAD + PPi + AMP + 2 H+  (cytosol)
   Genes: 47715__SBML_DOTaSBML_DOT__peg_._2072 or 47715__SBML_DOTaSBML_DOT__peg_._3098

Subsystem: Nicotinate and nicotinamide metabolism